1134454.3 (emmamglass/PATHGENN): Sphingolipid metabolism
Organism: Cutibacterium acnes HL096PA1
3 reactions and 8 genes.
The model file names no subsystems; reactions are grouped by the subsystem or pathway that their identifiers have in BiGG, VMH, KEGG or MetaCyc, so a group may be only a fragment of its pathway.
The model names genes by KEGG entries, such as pak:HMPREF0675_3754. These are probably homologs, not this organism's own genes.

1. Acylneuraminyl hydrolase, EC 3.2.1.18
   Cerebroside + 5-acetamido-3,5-dideoxy-D-glycero-beta-D-galacto-non-2-ulopyranosonate <-> GM4 + H2O  (cytosol)
   Genes: pak:HMPREF0675_3754 or pak:HMPREF0675_3753 or pac:PPA1560 or pak:HMPREF0675_4627

2. R06099, EC 3.2.1.23
   LacCer + H2O <-> alpha-D-Galactose + Glucocerebroside  (cytosol)
   Genes: alus:STSP2_02529 or ttm:Tthe_1930 or pak:HMPREF0675_4752

3. N-Acylsphingosine amidohydrolase, EC 3.5.1.23
   Ceramide + H2O <-> Sphingoid + Fatty acid  (cytosol)
   Genes: nfr:ERS450000_03561

Genes: pak:HMPREF0675_3754, pak:HMPREF0675_3753, pac:PPA1560, pak:HMPREF0675_4627, alus:STSP2_02529, ttm:Tthe_1930, pak:HMPREF0675_4752, nfr:ERS450000_03561